A KEGG organism pathway
Organism: Rhodoferax sp. AJA081-3 (Prokaryotes > Bacteria > Betaproteobacteria > Rhodoferax)
The steps and any description are KEGG's general ones. This genome's genes are matched to them by orthology.

Reactions:
* Anthranilate => Anthraniloyl-CoA. ATP + Anthranilate + CoA <=> AMP + Diphosphate + Anthraniloyl-CoA (R00982, EC 6.2.1.32). Catalysed by 2-aminobenzoate-CoA ligase: HZ993_20440.
* Anthraniloyl-CoA => 2-Amino-5-oxocyclohex-1-enecarbonyl-CoA. Anthraniloyl-CoA + Oxygen + 2 NADH + 2 H+ <=> 2-Amino-5-oxocyclohex-1-enecarbonyl-CoA + H2O + 2 NAD+ (R03998, EC 1.14.13.40). Catalysed by anthraniloyl-CoA monooxygenase: HZ993_20415.
* Anthraniloyl-CoA => 2-Amino-5-oxocyclohex-1-enecarbonyl-CoA. Anthraniloyl-CoA + Oxygen + 2 NADPH + 2 H+ <=> 2-Amino-5-oxocyclohex-1-enecarbonyl-CoA + H2O + 2 NADP+ (R03999, EC 1.14.13.40). Catalysed by anthraniloyl-CoA monooxygenase: HZ993_20415.
* Vanillate => 3,4-Dihydroxybenzoate. Vanillate + Oxygen + NADH + H+ <=> 3,4-Dihydroxybenzoate + NAD+ + H2O + Formaldehyde (R05274, EC 1.14.13.82). Catalysed by vanillate monooxygenase: HZ993_17560; vanillate monooxygenase ferredoxin subunit: HZ993_17565.
* 3,4-Dihydroxybenzoate => 4-Carboxy-2-hydroxymuconate semialdehyde. 3,4-Dihydroxybenzoate + Oxygen <=> 4-Carboxy-2-hydroxymuconate semialdehyde (R01632, EC 1.13.11.8). Catalysed by protocatechuate 4,5-dioxygenase, alpha chain: ligA (HZ993_17890); protocatechuate 4,5-dioxygenase, beta chain: HZ993_17885.
* 4-Hydroxybenzaldehyde => 4-Hydroxybenzoate. 4-Hydroxybenzaldehyde + NAD+ + H2O <=> 4-Hydroxybenzoate + NADH + H+ (R01293, EC 1.2.1.28). Catalysed by benzaldehyde dehydrogenase (NAD): HZ993_17605.
* Links Ferulate and Feruloyl-CoA. Ferulate + CoA + ATP <=> Feruloyl-CoA + Products of ATP breakdown (R05744, EC 6.2.1.34). Catalysed by trans-feruloyl-CoA synthase: HZ993_17695.
* Benzaldehyde => Benzoate. Benzaldehyde + NAD+ + H2O <=> Benzoate + NADH + H+ (R01419, EC 1.2.1.28). Catalysed by benzaldehyde dehydrogenase (NAD): HZ993_17605.
* Phenol => 4-Hydroxybenzoate. 4-Hydroxybenzoate <=> Phenol + CO2 (R01238, EC 4.1.1.61). Catalysed by flavin prenyltransferase: HZ993_15005.
* Crotonoyl-CoA => (S)-3-Hydroxybutanoyl-CoA. (S)-3-Hydroxybutanoyl-CoA <=> Crotonoyl-CoA + H2O (R03026, EC 4.2.1.17). Catalysed by enoyl-CoA hydratase: HZ993_19265.
* Benzamide => Benzoate. Benzamide + H2O <=> Benzoate + Ammonia (R05590, EC 3.5.1.4). Catalysed by amidase: HZ993_08495.
* 3-O-Methylgallate => 2-Pyrone-4,6-dicarboxylate. 3-O-Methylgallate + Oxygen <=> 2-Pyrone-4,6-dicarboxylate + Methanol (R04280, EC 1.13.11.8). Catalysed by protocatechuate 4,5-dioxygenase, alpha chain: ligA; protocatechuate 4,5-dioxygenase, beta chain: HZ993_17885.
* 2-Pyrone-4,6-dicarboxylate => (1E)-4-Oxobut-1-ene-1,2,4-tricarboxylate. 2-Pyrone-4,6-dicarboxylate + H2O <=> (1E)-4-Oxobut-1-ene-1,2,4-tricarboxylate (R04277, EC 3.1.1.57). Catalysed by 2-pyrone-4,6-dicarboxylate lactonase: HZ993_17895.
* Gallate => (1E)-4-Oxobut-1-ene-1,2,4-tricarboxylate. Gallate + Oxygen <=> (1E)-4-Oxobut-1-ene-1,2,4-tricarboxylate (R09565, EC 1.13.11.8). Catalysed by protocatechuate 4,5-dioxygenase, alpha chain: ligA; protocatechuate 4,5-dioxygenase, beta chain: HZ993_17885.
* 3-O-Methylgallate => 4-Carboxy-2-hydroxy-6-methoxy-6-oxohexa-2,4-dienoate. 3-O-Methylgallate + Oxygen <=> 4-Carboxy-2-hydroxy-6-methoxy-6-oxohexa-2,4-dienoate (R09272, EC 1.13.11.8). Catalysed by protocatechuate 4,5-dioxygenase, alpha chain: ligA; protocatechuate 4,5-dioxygenase, beta chain: HZ993_17885.
* 2-Hydroxy-2-hydropyrone-4,6-dicarboxylate + NAD+ <=> 2-Pyrone-4,6-dicarboxylate + NADH + H+ (R04278, EC 1.1.1.312). Catalysed by 2-hydroxy-4-carboxymuconate semialdehyde hemiacetal dehydrogenase: HZ993_17880.
* 2-Hydroxy-2-hydropyrone-4,6-dicarboxylate + NADP+ <=> 2-Pyrone-4,6-dicarboxylate + NADPH + H+ (R04279, EC 1.1.1.312). Catalysed by 2-hydroxy-4-carboxymuconate semialdehyde hemiacetal dehydrogenase: HZ993_17880.

Name of this pathway: Aminobenzoate degradation - Rhodoferax sp. AJA081-3
KEGG pathway rhoa00627
Class: Metabolism > Xenobiotics biodegradation and metabolism
